Hyaluronan Metabolism in Mus musculus
Subsystem of RAW264_7_v2 (chebaleksandr/MACROPHAGE_BI_2018), a genome-scale metabolic model of Mus musculus. It holds 5 reactions and 6 genes.

reaction | equation | compartment | EC | gene rule | PMID
Beta-glucuronidase, lysosomal | H2O + hyaluronan => D-Glucuronate + hyaluronan degradation product 1 | lysosome | - | Gusb | -
Beta-N-acetylhexosaminidase, lysosomal | H2O + hyaluronan degradation product 1 => N-Acetyl-D-glucosamine + hyaluronan biosynthesis; precursor 1 | lysosome | - | (Hexa and Hexb) or (Hexa) or (Hexb) | -
Beta-glucuronidase, lysosomal | 2 H2O + hyaluronan biosynthesis; precursor 1 => N-Acetyl-D-glucosamine + D-Glucuronate | lysosome | - | Gusb | -
Hyaluronan synthase | UDP-N-acetyl-D-glucosamine [cytoplasm] + UDP-D-glucuronate [cytoplasm] => 2 H+ [cytoplasm] + hyaluronan biosynthesis; precursor 1 [extracellular] + 2 UDP [cytoplasm] | several | - | (Has3) or (Has1) or (Has3) or (Has2) | -
Hyaluronan synthase | hyaluronan biosynthesis; precursor 1 [extracellular] + UDP-N-acetyl-D-glucosamine [cytoplasm] + UDP-D-glucuronate [cytoplasm] => 2 H+ [cytoplasm] + hyaluronan [extracellular] + 2 UDP [cytoplasm] | several | - | (Has3) or (Has1) or (Has3) or (Has2) | -